Biosynthesis of cofactors - Brucella abortus 2308 (part 2 of 2)
KEGG pathway bmf01240
Organism: Brucella abortus 2308 (Prokaryotes > Bacteria > Alphaproteobacteria > Brucella)
Genes are placed on KEGG's reference pathway by orthology. The organism may not use every step.

[Riboflavin biosynthesis, plants and bacteria, GTP => riboflavin/FMN/FAD (module M00125, partly present)]
Step 3: 5-Amino-6-(5'-phosphoribosylamino)uracil => 5-Amino-6-(5'-phospho-D-ribitylamino)uracil. 5-Amino-6-(5'-phospho-D-ribitylamino)uracil + NADP+ <=> 5-Amino-6-(5'-phosphoribosylamino)uracil + NADPH + H+ (R03458, EC 1.1.1.193). Catalysed by diaminohydroxyphosphoribosylaminopyrimidine deaminase / 5-amino-6-(5-phosphoribosylamino)uracil reductase: ribD.
Step 4: 5-Amino-6-(5'-phospho-D-ribitylamino)uracil => 5-Amino-6-(1-D-ribitylamino)uracil. Reaction R07280. No gene is listed for this step.
Step 5: New starting compound: D-Ribulose 5-phosphate => L-3,4-Dihydroxybutan-2-one 4-phosphate. D-Ribulose 5-phosphate <=> L-3,4-Dihydroxybutan-2-one 4-phosphate + Formate (R07281, EC 4.1.99.12). Catalysed by 3,4-dihydroxy 2-butanone 4-phosphate synthase / GTP cyclohydrolase II: BAB1_0455.
Step 6: 5-Amino-6-(1-D-ribitylamino)uracil + L-3,4-Dihydroxybutan-2-one 4-phosphate => 6,7-Dimethyl-8-(D-ribityl)lumazine. 5-Amino-6-(1-D-ribitylamino)uracil + L-3,4-Dihydroxybutan-2-one 4-phosphate <=> 6,7-Dimethyl-8-(D-ribityl)lumazine + 2 H2O + Orthophosphate (R04457, EC 2.5.1.78). Catalysed by 6,7-dimethyl-8-ribityllumazine synthase: BAB1_0791, ribH-2 (BAB2_0545).
Step 7: 6,7-Dimethyl-8-(D-ribityl)lumazine => Riboflavin. 2 6,7-Dimethyl-8-(D-ribityl)lumazine <=> Riboflavin + 5-Amino-6-(1-D-ribitylamino)uracil (R00066, EC 2.5.1.9). Catalysed by riboflavin synthase: BAB1_0790.
Step 8: Riboflavin => FMN. ATP + Riboflavin <=> ADP + FMN (R00549, EC 2.7.1.26). Catalysed by riboflavin kinase / FMN adenylyltransferase: BAB2_0193.
Step 9: FMN => FAD. ATP + FMN <=> Diphosphate + FAD (R00161, EC 2.7.7.2). Catalysed by riboflavin kinase / FMN adenylyltransferase: BAB2_0193.

[Pimeloyl-ACP biosynthesis, BioC-BioH pathway, malonyl-ACP => pimeloyl-ACP (module M00572, partly present)]
Step 1: Malonyl-[acyl-carrier protein] => Malonyl-[acp] methyl ester. Reaction R09543. No gene is listed for this step.
Step 2: Malonyl-[acp] methyl ester => 3-Ketoglutaryl-[acp] methyl ester. Malonyl-[acp] methyl ester + Malonyl-[acyl-carrier protein] <=> 3-Ketoglutaryl-[acp] methyl ester + CO2 + Acyl-carrier protein (R10115, EC 2.3.1.179, 2.3.1.41). Catalysed by 3-oxoacyl-[acyl-carrier-protein] synthase I: fabB (BAB1_2173); 3-oxoacyl-[acyl-carrier-protein] synthase II: BAB1_0486, BAB1_0872, BAB1_0873.
Step 3: 3-Ketoglutaryl-[acp] methyl ester => 3-Hydroxyglutaryl-[acp] methyl ester. 3-Ketoglutaryl-[acp] methyl ester + NADPH + H+ <=> 3-Hydroxyglutaryl-[acp] methyl ester + NADP+ (R10116, EC 1.1.1.100). Catalysed by 3-oxoacyl-[acyl-carrier protein] reductase: fabG (BAB1_0483), BAB1_2039, BAB2_0029, BAB2_0461, BAB2_0826, BAB2_0975.
Step 4: 3-Hydroxyglutaryl-[acp] methyl ester => Enoylglutaryl-[acp] methyl ester. 3-Hydroxyglutaryl-[acp] methyl ester <=> Enoylglutaryl-[acp] methyl ester + H2O (R10117, EC 4.2.1.59). Catalysed by 3-hydroxyacyl-[acyl-carrier-protein] dehydratase: fabZ (BAB1_1174).
Step 5: Enoylglutaryl-[acp] methyl ester => Glutaryl-[acp] methyl ester. Enoylglutaryl-[acp] methyl ester + NADPH + H+ <=> Glutaryl-[acp] methyl ester + NADP+ (R10118, EC 1.3.1.10). Catalysed by enoyl-[acyl-carrier protein] reductase I: fabI-1 (BAB1_0447), fabI-2 (BAB1_2172).
Step 6: Glutaryl-[acp] methyl ester => 3-Ketopimeloyl-[acp] methyl ester. Glutaryl-[acp] methyl ester + Malonyl-[acyl-carrier protein] <=> 3-Ketopimeloyl-[acp] methyl ester + CO2 + Acyl-carrier protein (R10119, EC 2.3.1.179, 2.3.1.41). Catalysed by 3-oxoacyl-[acyl-carrier-protein] synthase I: fabB; 3-oxoacyl-[acyl-carrier-protein] synthase II: BAB1_0486, BAB1_0872, BAB1_0873.
Step 7: 3-Ketopimeloyl-[acp] methyl ester => 3-Hydroxypimeloyl-[acp] methyl ester. 3-Ketopimeloyl-[acp] methyl ester + NADPH + H+ <=> 3-Hydroxypimeloyl-[acp] methyl ester + NADP+ (R10120, EC 1.1.1.100). Catalysed by 3-oxoacyl-[acyl-carrier protein] reductase: fabG, BAB1_2039, BAB2_0029, BAB2_0461, BAB2_0826, BAB2_0975.
Step 8: 3-Hydroxypimeloyl-[acp] methyl ester => Enoylpimeloyl-[acp] methyl ester. 3-Hydroxypimeloyl-[acp] methyl ester <=> Enoylpimeloyl-[acp] methyl ester + H2O (R10121, EC 4.2.1.59). Catalysed by 3-hydroxyacyl-[acyl-carrier-protein] dehydratase: fabZ.
Step 9: Enoylpimeloyl-[acp] methyl ester => Pimeloyl-[acyl-carrier protein] methyl ester. Enoylpimeloyl-[acp] methyl ester + NADPH + H+ <=> Pimeloyl-[acyl-carrier protein] methyl ester + NADP+ (R10122, EC 1.3.1.10). Catalysed by enoyl-[acyl-carrier protein] reductase I: fabI-1, fabI-2.
Step 10: Pimeloyl-[acyl-carrier protein] methyl ester => Pimeloyl-[acyl-carrier protein]. Reaction R09725. No gene is listed for this step.

[Ubiquinone biosynthesis, O2-independent, prokaryotes, chorismate (+ polyprenyl-PP) => ubiquinol (module M00989, partly present)]
Step 1: Chorismate <=> 4-Hydroxybenzoate. Reaction R01302. No gene is listed for this step.
Step 2: 4-Hydroxybenzoate + all-trans-Polyprenyl diphosphate => 4-Hydroxy-3-polyprenylbenzoate. all-trans-Polyprenyl diphosphate + 4-Hydroxybenzoate <=> 4-Hydroxy-3-polyprenylbenzoate + Diphosphate (R05000, EC 2.5.1.39). Catalysed by 4-hydroxybenzoate polyprenyltransferase: BAB1_0443.
Step 3: 4-Hydroxy-3-polyprenylbenzoate => 2-Polyprenylphenol. 2-Polyprenylphenol + CO2 <=> 4-Hydroxy-3-polyprenylbenzoate (R04985, EC 4.1.1.98). Catalysed by flavin prenyltransferase: BAB2_0910.
Step 4: 2-Polyprenylphenol => 2-Polyprenyl-6-hydroxyphenol. 2-Polyprenylphenol + Prephenate + Acceptor <=> 2-Polyprenyl-6-hydroxyphenol + Phenylpyruvate + CO2 + Reduced acceptor (R13439, EC 1.97.1.15). Catalysed by 2-(all-trans-polyprenyl)phenol 6-hydroxylase (prephenate) UbiU: BAB2_0914; 2-(all-trans-polyprenyl)phenol 6-hydroxylase (prephenate) UbiV: BAB2_0915.
Step 5: 2-Polyprenyl-6-hydroxyphenol => 2-Polyprenyl-6-methoxyphenol. 2-Polyprenyl-6-hydroxyphenol + S-Adenosyl-L-methionine <=> 2-Polyprenyl-6-methoxyphenol + S-Adenosyl-L-homocysteine (R08769, EC 2.1.1.222). Catalysed by 2-polyprenyl-6-hydroxyphenyl methylase / 3-demethylubiquinone-9 3-methyltransferase: ubiG (BAB1_1875).
Step 6: 2-Polyprenyl-6-methoxyphenol => 2-Methoxy-6-all-trans-polyprenyl-1,4-benzoquinol. 2-Polyprenyl-6-methoxyphenol + Prephenate + Acceptor <=> 2-Methoxy-6-all-trans-polyprenyl-1,4-benzoquinol + Phenylpyruvate + CO2 + Reduced acceptor (R13440, EC 1.97.1.15). Catalysed by 2-(all-trans-polyprenyl)phenol 6-hydroxylase (prephenate) UbiU: BAB2_0914; 2-(all-trans-polyprenyl)phenol 6-hydroxylase (prephenate) UbiV: BAB2_0915.
Step 7: 2-Methoxy-6-all-trans-polyprenyl-1,4-benzoquinol => 5-Methoxy-2-methyl-3-(all-trans-polyprenyl)benzene-1,4-diol. S-Adenosyl-L-methionine + 2-Methoxy-6-all-trans-polyprenyl-1,4-benzoquinol <=> S-Adenosyl-L-homocysteine + 5-Methoxy-2-methyl-3-(all-trans-polyprenyl)benzene-1,4-diol (R09737, EC 2.1.1.201). Catalysed by demethylmenaquinone methyltransferase / 2-methoxy-6-polyprenyl-1,4-benzoquinol methylase: BAB2_1026.
Step 8: 5-Methoxy-2-methyl-3-(all-trans-polyprenyl)benzene-1,4-diol => 3-Demethylubiquinol. 5-Methoxy-2-methyl-3-(all-trans-polyprenyl)benzene-1,4-diol + Prephenate + Acceptor <=> 3-Demethylubiquinol + Phenylpyruvate + CO2 + Reduced acceptor (R13441, EC 1.97.1.15). Catalysed by 2-(all-trans-polyprenyl)phenol 6-hydroxylase (prephenate) UbiU: BAB2_0914; 2-(all-trans-polyprenyl)phenol 6-hydroxylase (prephenate) UbiV: BAB2_0915.
Step 9: 3-Demethylubiquinol => Ubiquinol. S-Adenosyl-L-methionine + 3-Demethylubiquinol <=> S-Adenosyl-L-homocysteine + Ubiquinol (R12657, EC 2.1.1.64). Catalysed by 2-polyprenyl-6-hydroxyphenyl methylase / 3-demethylubiquinone-9 3-methyltransferase: ubiG.

[De novo pyrimidine biosynthesis, glutamine (+ PRPP) => UMP (module M00051, partly present)]
Step 1: L-Glutamine => Carbamoyl phosphate. 2 ATP + L-Glutamine + HCO3- + H2O <=> 2 ADP + Orthophosphate + L-Glutamate + Carbamoyl phosphate (R00575, EC 6.3.5.5). Catalysed by carbamoyl-phosphate synthase large subunit: BAB1_1508; carbamoyl-phosphate synthase small subunit: BAB1_1502.
Step 2: Carbamoyl phosphate => N-Carbamoyl-L-aspartate. Carbamoyl phosphate + L-Aspartate <=> Orthophosphate + N-Carbamoyl-L-aspartate (R01397, EC 2.1.3.2). Catalysed by aspartate carbamoyltransferase catalytic subunit: pyrB (BAB2_0641).
Step 3: N-Carbamoyl-L-aspartate => (S)-Dihydroorotate. (S)-Dihydroorotate + H2O <=> N-Carbamoyl-L-aspartate (R01993, EC 3.5.2.3). Catalysed by dihydroorotase: pyrC-1 (BAB1_0688), BAB2_0640.
Step 4: (S)-Dihydroorotate => Orotate. (S)-Dihydroorotate + Quinone <=> Orotate + Hydroquinone (R01868, EC 1.3.5.2). Catalysed by dihydroorotate dehydrogenase: pyrD (BAB1_0341).
Step 5: Orotate + 5-Phospho-alpha-D-ribose 1-diphosphate => Orotidine 5'-phosphate. Orotidine 5'-phosphate + Diphosphate <=> Orotate + 5-Phospho-alpha-D-ribose 1-diphosphate (R01870, EC 2.4.2.10). Catalysed by orotate phosphoribosyltransferase: pyrE (BAB1_0673).
Step 6: Orotidine 5'-phosphate => UMP. Orotidine 5'-phosphate <=> UMP + CO2 (R00965, EC 4.1.1.23). Catalysed by orotidine-5'-phosphate decarboxylase: BAB1_2132.

[Pyridoxal phosphate biosynthesis, erythrose-4P => pyridoxal-P (module M00124, partly present)]
Step 1: D-Erythrose 4-phosphate <=> 4-Phospho-D-erythronate. Reaction R01825. No gene is listed for this step.
Step 2: 4-Phospho-D-erythronate <=> 2-Oxo-3-hydroxy-4-phosphobutanoate. Reaction R04210. No gene is listed for this step.
Step 3: 2-Oxo-3-hydroxy-4-phosphobutanoate <=> O-Phospho-4-hydroxy-L-threonine. O-Phospho-4-hydroxy-L-threonine + 2-Oxoglutarate <=> 2-Oxo-3-hydroxy-4-phosphobutanoate + L-Glutamate (R05085, EC 2.6.1.52). Catalysed by phosphoserine aminotransferase: serC (BAB1_1699).
Step 4: O-Phospho-4-hydroxy-L-threonine => 2-Amino-3-oxo-4-phosphonooxybutyrate. O-Phospho-4-hydroxy-L-threonine + NAD+ <=> 2-Amino-3-oxo-4-phosphonooxybutyrate + NADH + H+ (R05681, EC 1.1.1.262). Catalysed by 4-hydroxythreonine-4-phosphate dehydrogenase: pdxA (BAB1_0705).
Step 5: 2-Amino-3-oxo-4-phosphonooxybutyrate => 3-Amino-2-oxopropyl phosphate. 2-Amino-3-oxo-4-phosphonooxybutyrate <=> 3-Amino-2-oxopropyl phosphate + CO2 (R07406, EC 1.1.1.262). Catalysed by 4-hydroxythreonine-4-phosphate dehydrogenase: pdxA.
Step 6: 3-Amino-2-oxopropyl phosphate => Pyridoxine phosphate. 3-Amino-2-oxopropyl phosphate + 1-Deoxy-D-xylulose 5-phosphate <=> Pyridoxine phosphate + Orthophosphate + 2 H2O (R05838, EC 2.6.99.2). Catalysed by pyridoxine 5-phosphate synthase: BAB1_1404.
Step 7: Pyridoxine phosphate => Pyridoxal phosphate. Pyridoxine phosphate + Oxygen <=> Hydrogen peroxide + Pyridoxal phosphate (R00278, EC 1.4.3.5). Catalysed by pyridoxamine 5'-phosphate oxidase: pdxH (BAB1_0444).

[C1-unit interconversion, prokaryotes (module M00140, partly present)]
Step 1: Tetrahydrofolate => 5,10-Methylenetetrahydrofolate. 5,10-Methylenetetrahydrofolate + Glycine + H2O <=> Tetrahydrofolate + L-Serine (R00945, EC 2.1.2.1). Catalysed by glycine hydroxymethyltransferase: glyA (BAB1_0787).
Step 2: 5,10-Methylenetetrahydrofolate <=> 5,10-Methenyltetrahydrofolate. 5,10-Methylenetetrahydrofolate + NADP+ <=> 5,10-Methenyltetrahydrofolate + NADPH (R01220, EC 1.5.1.5). Catalysed by methylenetetrahydrofolate dehydrogenase (NADP+) / methenyltetrahydrofolate cyclohydrolase: folD (BAB2_0457).
Step 3: 5,10-Methenyltetrahydrofolate <=> 10-Formyltetrahydrofolate. 5,10-Methenyltetrahydrofolate + H2O <=> 10-Formyltetrahydrofolate + H+ (R01655, EC 3.5.4.9). Catalysed by methylenetetrahydrofolate dehydrogenase (NADP+) / methenyltetrahydrofolate cyclohydrolase: folD.
Step 4: 10-Formyltetrahydrofolate => Tetrahydrofolate. Reaction R00943. No gene is listed for this step.

[Pantothenate biosynthesis, valine/L-aspartate => pantothenate (module M00119, partly present)]
Step 1: L-Valine <=> 3-Methyl-2-oxobutanoic acid. L-Valine + 2-Oxoglutarate <=> 3-Methyl-2-oxobutanoic acid + L-Glutamate (R01214, EC 2.6.1.42). Catalysed by branched-chain amino acid aminotransferase: BAB2_0572.
Step 2: 3-Methyl-2-oxobutanoic acid => 2-Dehydropantoate. 5,10-Methylenetetrahydrofolate + 3-Methyl-2-oxobutanoic acid + H2O <=> Tetrahydrofolate + 2-Dehydropantoate (R01226, EC 2.1.2.11). Catalysed by 3-methyl-2-oxobutanoate hydroxymethyltransferase: panB (BAB1_0360).
Step 3: 2-Dehydropantoate => (R)-Pantoate. Reaction R02472. No gene is listed for this step.
Step 4: New starting compound: L-Aspartate => beta-Alanine. Reaction R00489. No gene is listed for this step.
Step 5: (R)-Pantoate + beta-Alanine => Pantothenate. ATP + (R)-Pantoate + beta-Alanine <=> AMP + Diphosphate + Pantothenate (R02473, EC 6.3.2.1). Catalysed by pantoate--beta-alanine ligase: BAB1_0359.

[Further reactions]
1-Deoxy-D-xylulose 5-phosphate + Iminoglycine + Thiocarboxy-[sulfur-carrier protein] => 2-[(2R,5Z)-2-Carboxy-4-methylthiazol-5(2H)-ylidene]ethyl phosphate. 1-Deoxy-D-xylulose 5-phosphate + Iminoglycine + Thiocarboxy-[sulfur-carrier protein] <=> 2-[(2R,5Z)-2-Carboxy-4-methylthiazol-5(2H)-ylidene]ethyl phosphate + Sulfur-carrier protein + 2 H2O (R10247, EC 2.8.1.10). Catalysed by thiazole synthase: BAB1_0216.
4-Amino-2-methyl-5-(phosphooxymethyl)pyrimidine => 4-Amino-5-hydroxymethyl-2-methylpyrimidine diphosphate. ATP + 4-Amino-2-methyl-5-(phosphooxymethyl)pyrimidine <=> ADP + 4-Amino-5-hydroxymethyl-2-methylpyrimidine diphosphate (R04509, EC 2.7.4.7). Catalysed by hydroxymethylpyrimidine/phosphomethylpyrimidine kinase: BAB1_0219.
4-Amino-5-hydroxymethyl-2-methylpyrimidine diphosphate + 2-(2-Carboxy-4-methylthiazol-5-yl)ethyl phosphate => Thiamin monophosphate. 4-Amino-5-hydroxymethyl-2-methylpyrimidine diphosphate + 2-(2-Carboxy-4-methylthiazol-5-yl)ethyl phosphate <=> Thiamin monophosphate + Diphosphate + CO2 (R10712, EC 2.5.1.3). Catalysed by thiamine-phosphate pyrophosphorylase: BAB1_0215, BAB1_1719.
Demethylmenaquinol => Menaquinol. Demethylmenaquinol + S-Adenosyl-L-methionine <=> Menaquinol + S-Adenosyl-L-homocysteine (R09736, EC 2.1.1.163). Catalysed by demethylmenaquinone methyltransferase / 2-methoxy-6-polyprenyl-1,4-benzoquinol methylase: BAB2_1026.
2-Polyprenyl-6-methoxyphenol => 2-Methoxy-6-all-trans-polyprenyl-1,4-benzoquinol. 2-Polyprenyl-6-methoxyphenol + Oxygen <=> 2-Methoxy-6-all-trans-polyprenyl-1,4-benzoquinol + H2O (R12658, EC 1.14.13.-). Catalysed by 2-octaprenyl-6-methoxyphenol hydroxylase: BAB1_1898, ubiH (BAB2_0667).
Coproporphyrin III => Fe-coproporphyrin III. Fe-coproporphyrin III + 2 H+ <=> Coproporphyrin III + Fe2+ (R11329, EC 4.99.1.9). Catalysed by protoporphyrin/coproporphyrin ferrochelatase: hemH.
Nicotinate D-ribonucleotide => Deamino-NAD+. ATP + Nicotinate D-ribonucleotide <=> Diphosphate + Deamino-NAD+ (R03005, EC 2.7.7.18). Catalysed by nicotinate-nucleotide adenylyltransferase: BAB1_1850.
Deamino-NAD+ => NAD+. ATP + Deamino-NAD+ + Ammonia <=> AMP + Diphosphate + NAD+ (R00189, EC 6.3.1.5). Catalysed by NAD+ synthase: BAB1_1033.
Glycine => Iminoglycine. Glycine + Oxygen <=> Iminoglycine + Hydrogen peroxide (R07463, EC 1.4.3.19). Catalysed by glycine oxidase: BAB1_0218.
Glycine => 5-Aminolevulinate. Succinyl-CoA + Glycine <=> 5-Aminolevulinate + CoA + CO2 (R00830, EC 2.3.1.37). Catalysed by 5-aminolevulinate synthase: BAB1_0349.
Sirohydrochlorin => Siroheme. Siroheme + 2 H+ <=> Fe2+ + Sirohydrochlorin (R02864, EC 4.99.1.4). Catalysed by uroporphyrin-III C-methyltransferase / precorrin-2 dehydrogenase / sirohydrochlorin ferrochelatase: cysG.
D-Glucose 1-phosphate => UDP-glucose. UTP + D-Glucose 1-phosphate <=> Diphosphate + UDP-glucose (R00289, EC 2.7.7.9). Catalysed by UTP--glucose-1-phosphate uridylyltransferase: galU (BAB2_0070).
UDP-glucose => UDP-glucuronate. UDP-glucose + H2O + 2 NAD+ <=> UDP-glucuronate + 2 NADH + 2 H+ (R00286, EC 1.1.1.22). Catalysed by UDPglucose 6-dehydrogenase: ugd (BAB2_0692).
Thiamin monophosphate => Thiamine. Thiamin monophosphate + H2O <=> Thiamine + Orthophosphate (R02135, EC 3.1.3.1). Catalysed by alkaline phosphatase: BAB1_1222.
Thiamine => Thiamin diphosphate. ATP + Thiamine <=> AMP + Thiamin diphosphate (R00619, EC 2.7.6.2). Catalysed by thiamine pyrophosphokinase: BAB1_1769.
3-Aminopropanal => beta-Alanine. 3-Aminopropanal + NAD+ + H2O <=> beta-Alanine + NADH + H+ (R00904, EC 1.2.1.3). Catalysed by aldehyde dehydrogenase (NAD+): BAB2_0566, BAB2_0976.
8-Amino-7-(carboxyamino)nonanoate => Dethiobiotin. 8-Amino-7-(carboxyamino)nonanoate + ATP <=> Dethiobiotin + ADP + Orthophosphate (R12934, EC 6.3.3.3). Catalysed by dethiobiotin synthetase: BAB2_0746.
Chorismate => 4-Amino-4-deoxychorismate. Chorismate + L-Glutamine <=> 4-Amino-4-deoxychorismate + L-Glutamate (R01716, EC 2.6.1.85). Catalysed by para-aminobenzoate synthetase component I: BAB2_0079.
4-Amino-4-deoxychorismate => 4-Aminobenzoate. 4-Amino-4-deoxychorismate <=> 4-Aminobenzoate + Pyruvate (R05553, EC 4.1.3.38). Catalysed by 4-amino-4-deoxychorismate lyase: BAB2_0078.
Phylloquinone => Phylloquinol. Phylloquinone + NADH + H+ <=> Phylloquinol + NAD+ (R03816, EC 1.6.5.2). Catalysed by NAD(P)H dehydrogenase (quinone): BAB1_1070.
Heme O => Heme A. Heme O + H2O + 2 Acceptor <=> Heme A + 2 Reduced acceptor (R07412, EC 1.17.99.9). Catalysed by heme a synthase: BAB1_0807.
GTP => 7,8-Dihydroneopterin 3'-triphosphate. GTP + H2O <=> 7,8-Dihydroneopterin 3'-triphosphate + Formate (R00424, EC 3.5.4.16). Catalysed by GTP cyclohydrolase IA: BAB1_1097.
7,8-Dihydroneopterin 3'-triphosphate => 6-Pyruvoyltetrahydropterin. 7,8-Dihydroneopterin 3'-triphosphate <=> 6-Pyruvoyltetrahydropterin + Triphosphate (R04286, EC 4.2.3.12). Catalysed by 6-pyruvoyltetrahydropterin/6-carboxytetrahydropterin synthase: BAB1_1974.
4-Methyl-5-(2-phosphooxyethyl)thiazole + 4-Amino-5-hydroxymethyl-2-methylpyrimidine diphosphate => Thiamin monophosphate. 4-Amino-5-hydroxymethyl-2-methylpyrimidine diphosphate + 4-Methyl-5-(2-phosphooxyethyl)thiazole <=> Diphosphate + Thiamin monophosphate (R03223, EC 2.5.1.3). Catalysed by thiamine-phosphate pyrophosphorylase: BAB1_0215, BAB1_1719.
Menaquinone => Menaquinol. Menaquinone + H+ + NADH <=> Menaquinol + NAD+ (R02964, EC 1.6.5.2). Catalysed by NAD(P)H dehydrogenase (quinone): BAB1_1070.
NAD+ => NADP+. ATP + NAD+ <=> ADP + NADP+ (R00104, EC 2.7.1.23). Catalysed by NAD+ kinase: BAB1_0954.
Dihydrofolate <=> Folate. Dihydrofolate + NAD+ <=> Folate + NADH + H+ (R02235, EC 1.5.1.3). Catalysed by dihydrofolate reductase: folA.
Folate => Tetrahydrofolate. Tetrahydrofolate + 2 NAD+ <=> Folate + 2 NADH + 2 H+ (R00937, EC 1.5.1.3). Catalysed by dihydrofolate reductase: folA.
Tetrahydrofolate <=> THF-L-glutamate. ATP + Tetrahydrofolate + L-Glutamate <=> ADP + Orthophosphate + THF-L-glutamate (R00942, EC 6.3.2.17). Catalysed by dihydrofolate synthase / folylpolyglutamate synthase: folC.
Folate => Tetrahydrofolate. Tetrahydrofolate + 2 NADP+ <=> Folate + 2 NADPH + 2 H+ (R00940, EC 1.5.1.3). Catalysed by dihydrofolate reductase: folA.
Dihydrofolate <=> Folate. Dihydrofolate + NADP+ <=> Folate + NADPH + H+ (R02236, EC 1.5.1.3). Catalysed by dihydrofolate reductase: folA.
Thiamine => 5-(2-Hydroxyethyl)-4-methylthiazole + 4-Amino-5-hydroxymethyl-2-methylpyrimidine. Thiamine + H2O <=> 4-Amino-5-hydroxymethyl-2-methylpyrimidine + 5-(2-Hydroxyethyl)-4-methylthiazole + H+ (R02133, EC 3.5.99.2). Catalysed by thiaminase (transcriptional activator TenA): BAB1_0213.
4-Amino-5-hydroxymethyl-2-methylpyrimidine => 4-Amino-2-methyl-5-(phosphooxymethyl)pyrimidine. ATP + 4-Amino-5-hydroxymethyl-2-methylpyrimidine <=> ADP + 4-Amino-2-methyl-5-(phosphooxymethyl)pyrimidine (R03471, EC 2.7.1.49). Catalysed by hydroxymethylpyrimidine/phosphomethylpyrimidine kinase: BAB1_0219.
Enzyme N6-(dihydrolipoyl)lysine <=> Enzyme N6-(lipoyl)lysine. Enzyme N6-(dihydrolipoyl)lysine + NAD+ <=> Enzyme N6-(lipoyl)lysine + NADH + H+ (R07618, EC 1.8.1.4). Catalysed by dihydrolipoyl dehydrogenase: BAB1_1149, lpdA-2 (BAB1_1918), lpdA-3 (BAB2_0712).
Pyridoxal <=> Pyridoxal phosphate. ATP + Pyridoxal <=> ADP + Pyridoxal phosphate (R00174, EC 2.7.1.35). Catalysed by pyridoxine kinase: BAB1_1838.
L-Methionine => S-Adenosyl-L-methionine. Orthophosphate + Diphosphate + S-Adenosyl-L-methionine <=> ATP + L-Methionine + H2O (R00177, EC 2.5.1.6). Catalysed by S-adenosylmethionine synthetase: BAB1_2160.
Nicotinamide => Nicotinate. Nicotinamide + H2O <=> Nicotinate + Ammonia (R01268, EC 3.5.1.19). Catalysed by nicotinamidase/pyrazinamidase: BAB1_1484.
Nicotinate => Nicotinate D-ribonucleotide. Nicotinate D-ribonucleotide + Diphosphate + ADP + Orthophosphate <=> Nicotinate + 5-Phospho-alpha-D-ribose 1-diphosphate + ATP + H2O + H+ (R01724, EC 6.3.4.21). Catalysed by nicotinate phosphoribosyltransferase: pncB (BAB1_0109).
Cob(I)alamin => Cobamide coenzyme. ATP + Cob(I)alamin <=> Triphosphate + Cobamide coenzyme (R01492, EC 2.5.1.17). Catalysed by cob(I)alamin adenosyltransferase: BAB1_1976; cob(I)alamin adenosyltransferase: cobO.
Pyridoxine <=> Pyridoxine phosphate. ATP + Pyridoxine <=> ADP + Pyridoxine phosphate (R01909, EC 2.7.1.35). Catalysed by pyridoxine kinase: BAB1_1838.
L-Cysteine => [Enzyme]-S-sulfanylcysteine. [Enzyme]-cysteine + L-Cysteine <=> [Enzyme]-S-sulfanylcysteine + L-Alanine (R07460, EC 2.8.1.7). Catalysed by cysteine desulfurase: BAB1_0947.
Reduced FMN => Dimethylbenzimidazole. Reduced FMN + Oxygen <=> Dimethylbenzimidazole + D-Erythrose 4-phosphate + H2O (R09083, EC 1.13.11.79). Catalysed by 5,6-dimethylbenzimidazole synthase: BAB2_1015.
7,8-Dihydrobiopterin => Tetrahydrobiopterin. Tetrahydrobiopterin + NADP+ <=> 7,8-Dihydrobiopterin + NADPH + H+ (R11765, EC 1.5.1.3). Catalysed by dihydrofolate reductase: folA.
THF-polyglutamate <=> THF-polyglutamate. ATP + THF-polyglutamate(n) + L-Glutamate <=> ADP + Orthophosphate + THF-polyglutamate(n+1) (R04241, EC 6.3.2.17). Catalysed by dihydrofolate synthase / folylpolyglutamate synthase: folC.

[Other genes on the map]
BAB2_0913: conserved hypothetical protein [K24843]

[Modules complete in this genome]
Tetrahydrofolate biosynthesis, GTP => THF (M00126)
Adenine ribonucleotide biosynthesis, IMP => ADP,ATP (M00049)
Pyrimidine ribonucleotide biosynthesis, UMP => UDP/UTP,CDP/CTP (M00052)
Glutathione biosynthesis, glutamate => glutathione (M00118)
Coenzyme A biosynthesis, pantothenate => CoA (M00120)
Biotin biosynthesis, pimeloyl-ACP/CoA => biotin (M00123)
Lipoic acid biosynthesis, plants and bacteria, octanoyl-ACP => dihydrolipoyl-E2/H (M00881)
Molybdenum cofactor biosynthesis, GTP => molybdenum cofactor (M00880)
